Steroid metabolism in Homo sapiens
Subsystem of blankName (QuantitativeBiology/ai-hackathon-humangem), a genome-scale metabolic model of Homo sapiens. It holds 92 reactions and 88 genes.

reaction | equation | compartment | EC | gene rule | PMID
MAR01920: Cholesterol-sulfate sulfohydrolase | cholesterol-sulfate + H2O => cholesterol + H+ + sulfate | cytosol | 3.1.6.2 | STS | 1606923, 10049998
MAR01924 | cholesterol + STAR => cholesterol-STAR | cytosol | - | STARD7 or STARD8 or STARD13 or STAR or STARD9 or STARD4 or STARD5 or STARD6 or STARD10 | 15897605
MAR01932: Cholesterol:oxygen oxidoreductase (side-chain-cleaving) | cholesterol + 2 H+ + O2 + 2 reduced adrenal ferredoxin => 20-hydroxycholesterol + H2O + 2 oxidized adrenal ferredoxin | cytosol | 1.14.15.6 | CYP11A1 | -
MAR01933: 20alpha-hydroxycholesterol,NADPH-hemoprotein reductase:oxygen oxidoreductase (17alpha-hydroxylating) | 20-hydroxycholesterol + H+ + NADPH + O2 => 17alpha,20alpha-dihydroxycholesterol + H2O + NADP+ | cytosol | 1.14.99.9 | CYP17A1 | -
MAR01934: 17alpha,20alpha-Dihydroxycholesterol:oxygen oxidoreductase (side-chain-cleaving) | 17alpha,20alpha-dihydroxycholesterol + 4 H+ + 2 O2 + 4 reduced adrenal ferredoxin => 17alpha-hydroxypregnenolone + 3 H2O + isocaproic-aldehyde + 4 oxidized adrenal ferredoxin | cytosol | 1.14.15.6 | CYP11A1 | -
MAR01948: 17alpha-hydroxypregnenolone,NADPH-hemoprotein reductase:oxygen oxidoreductase (21-hydroxylating) | 17alpha-hydroxypregnenolone + H+ + NADPH + O2 => 17alpha,21-dihydroxypregnenolone + H2O + NADP+ | cytosol | 1.14.99.10 | CYP21A2 | -
MAR01949: 11-Deoxycortisol delta5-delat4-isomerase | 17alpha,21-dihydroxypregnenolone + NAD+ => 11-deoxycortisol + H+ + NADH | cytosol | 1.1.1.145, 5.3.3.1 | HSD3B1 or HSD3B2 | -
MAR01950: 17alpha,21-dihydroxypregnenolone:oxygen oxidoreductase (11-hydroxylating) | 17alpha,21-dihydroxypregnenolone + 2 H+ + O2 + 2 reduced ferredoxin => 11beta,17alpha,21-trihydroxypregnenolone + H2O + 2 oxidized ferredoxin | cytosol | 1.14.15.4 | CYP11B1 or CYP11B2 | -
MAR01951: Cortisol delta5-delat4-isomerase | 11beta,17alpha,21-trihydroxypregnenolone + NAD+ => cortisol + H+ + NADH | cytosol | 1.1.1.145, 5.3.3.1 | HSD3B1 or HSD3B2 | -
MAR01990: 21-deoxycortisol,NADPH-hemoprotein reductase:oxygen oxidoreductase (21-hydroxylating) | cortisol + H2O + NADP+ => 21-deoxycortisol + H+ + NADPH + O2 | cytosol | 1.14.99.10 | CYP21A2 | -
MAR01991: 11beta-hydroxyprogesterone,NADPH-hemoprotein reductase:oxygen oxidoreductase (17alpha-hydroxylating) | 21-deoxycortisol + H2O + NADP+ => 11beta-hydroxyprogesterone + H+ + NADPH + O2 | cytosol | 1.14.99.9 | CYP17A1 | -
MAR01992: 11beta-hydroxyprogesterone,NADPH-hemoprotein reductase:oxygen oxidoreductase (21-hydroxylating) | 11beta-hydroxyprogesterone + H+ + NADPH + O2 => corticosterone + H2O + NADP+ | cytosol | 1.14.99.10 | CYP21A2 | -
MAR07973: 17alpha-Hydroxypregnenolone:NAD+ 3-oxidoreductase | 17alpha-hydroxypregnenolone + NAD+ => 17alpha-hydroxyprogesterone + H+ + NADH | cytosol | 5.3.3.1 | HSD3B1 or HSD3B2 | -
MAR01989: steroid,reduced-adrenal-ferredoxin:oxygen oxidoreductase (11-hydroxylating) | 17alpha-hydroxyprogesterone + H+ + NADPH + O2 => 21-deoxycortisol + H2O + NADP+ | cytosol | 1.14.15.4 | CYP11B1 or CYP11B2 | -
MAR01931 | H+ + isocaproic-aldehyde + NADPH => 4-methylpentan-1-ol + NADP+ | cytosol | 1.1.1.21 | AKR1B1 or AKR1B10 | 8645003
MAR01935: 20alpha-Hydroxycholesterol:oxygen oxidoreductase (side-chain-cleaving) | 20-hydroxycholesterol + 2 H+ + O2 + 2 reduced adrenal ferredoxin => 20alpha,22beta dihydroxycholesterol + H2O + 2 oxidized adrenal ferredoxin | cytosol | 1.14.15.6 | CYP11A1 | -
MAR01926 | cholesterol-STAR => cholesterol + STAR | mitochondria | - | - | 16973755
MAR01927 | cholesterol + H+ + NADPH + O2 => 22beta-hydroxycholesterol + H2O + NADP+ | mitochondria | 1.14.13.- | COQ6 or CYP2E1 or CYP4V2 | 9578606, 3024157
MAR01928: 22beta-Hydroxycholesterol:oxygen oxidoreductase (side-chain-cleaving) | 22beta-hydroxycholesterol + H+ + NADPH + O2 => 20alpha,22beta dihydroxycholesterol + H2O + NADP+ | mitochondria | 1.14.15.16 | CYP11A1 | 3024157, 9578606
MAR01929: 20alpha,22beta-Dihydroxycholesterol,ferredoxin:oxygen oxidoreductase (side-chain-cleaving) | 20alpha,22beta dihydroxycholesterol + H+ + NADPH + O2 => 2 H2O + isocaproic-aldehyde + NADP+ + pregnenolone | mitochondria | 1.14.15.16 | CYP11A1 | 9578606, 3024157
MAR07935 | cholesterol + H+ + NADPH + 2 O2 => 2 H2O + isocaproic-aldehyde + NADP+ + pregnenolone | mitochondria | 1.14.15.6 | CYP11A1 | -
MAR01940: Formation of 21-hydroxypregnenolone | H+ + NADPH + O2 + pregnenolone => 21-hydroxypregnenolone + H2O + NADP+ | cytosol | 1.14.99.10 | CYP21A2 | -
MAR01941: Formation of 11-deoxycorticosterone | 21-hydroxypregnenolone + NAD+ => 11-deoxycorticosterone + H+ + NADH | cytosol | 1.1.1.145, 5.3.3.1 | HSD3B1 or HSD3B2 | -
MAR01942: 11-deoxycorticosterone,reduced ferredoxin:oxygen oxidoreductase (11-hydroxylating) | 11-deoxycorticosterone + 2 H+ + O2 + 2 reduced ferredoxin => corticosterone + H2O + 2 oxidized ferredoxin | cytosol | 1.14.15.4 | CYP11B1 or CYP11B2 | -
MAR01943: pregnenolone,NADPH:oxygen oxidoreductase (7alpha-hydroxylating) | H+ + NADPH + O2 + pregnenolone => 7alpha-hydroxypregnenolone + H2O + NADP+ | cytosol | 1.14.13.100 | CYP7B1 | -
MAR02009 | 11-deoxycorticosterone + H+ + NADPH + O2 => corticosterone + H2O + NADP+ | mitochondria | 1.14.15.4 | CYP11B1 or CYP11B2 | 2592361, 1741400
MAR02010 | corticosterone + H+ + NADPH + O2 => 18-hydroxycorticosterone + H2O + NADP+ | mitochondria | 1.14.15.5 | CYP11B2 | 2592361, 2256920
MAR02011 | 18-hydroxycorticosterone + H+ + NADPH + O2 => aldosterone + 2 H2O + NADP+ | mitochondria | 1.14.15.5 | CYP11B2 | 2592361, 2256920
MAR04766: UDPglucuronate beta-D-glucuronosyltransferase(acceptor-unspecific) | bilirubin + 2 UDP-glucuronate => bilirubin-bisglucuronoside + 2 UDP | endoplasmic reticulum | 2.4.1.17 | UGT2B10 or UGT2A3 or UGT2B28 or UGT3A1 or UGT2B4 or UGT1A6 or UGT3A2 or UGT2B7 or UGT2A1 or UGT2B15 or UGT2B17 or UGT2B11 or UGT1A5 or UGT1A9 or UGT1A1 or UGT1A8 or UGT1A10 or UGT1A3 or UGT1A7 or UGT1A4 | 10575553, 12920162, 16399341
MAR06793 | iodine + tyrosine => 3-iodo-L-tyrosine + H+ + hydroiodic acid | cytosol | 1.11.1.8 | TPO | -
MAR06794 | 3-iodo-L-tyrosine + iodine => 3,5-diiodo-L-tyrosine + H+ + hydroiodic acid | cytosol | 1.11.1.8 | TPO | -
MAR06795 | 2 3,5-diiodo-L-tyrosine + H2O2 => dehydroalanine + 2 H2O + thyroxine | cytosol | 1.11.1.8 | TPO | -
MAR06796 | 3,5-diiodo-L-tyrosine + 3-iodo-L-tyrosine + H2O2 => dehydroalanine + 2 H2O + triiodothyronine | cytosol | 1.11.1.8 | TPO | -
MAR07930: Pregnenolone:NAD+ 3-oxidoreductase | NAD+ + pregnenolone => H+ + NADH + progesterone | cytosol | 5.3.3.1 | HSD3B1 or HSD3B2 | -
MAR01993: progesterone,reduced ferredoxin:oxygen oxidoreductase (11-hydroxylating) | H+ + NADPH + O2 + progesterone => 11beta-hydroxyprogesterone + H2O + NADP+ | cytosol | 1.14.15.4 | CYP11B1 or CYP11B2 | -
MAR02002: 5alpha-pregnane-3,20-dione:NADP+ delta4-oxidoreductase | 5alpha-pregnane-3,20-dione + NADP+ <=> H+ + NADPH + progesterone | cytosol | 1.3.1.30 | SRD5A3 or SRD5A1 or SRD5A2 | -
MAR02007 | H+ + NADPH + O2 + progesterone => 11-deoxycorticosterone + H2O + NADP+ | cytosol | 1.14.99.10 | CYP21A2 | 3487786, 3038528
MAR07976: 20alpha-Hydroxy-4-pregnen-3-one:NADP+ 20-oxidoreductase | H+ + NADPH + progesterone => 20alpha-hydroxy-4-pregnen-3-one + NADP+ | cytosol | - | AKR1C1 | -
MAR10066: 20alpha-Hydroxy-4-pregnen-3-one:NAD+ 20-oxidoreductase | 20alpha-hydroxy-4-pregnen-3-one + NAD+ => H+ + NADH + progesterone | cytosol | - | AKR1C1 | 11013348, 6935192, 10557352, 8172618
MAR07934 | 11-deoxycorticosterone + H+ + NADPH + 2 O2 => aldosterone + 2 H2O + NADP+ | mitochondria | 1.14.15.5 | CYP11B2 | -
MAR07942: Cortisol:NADP+ 11-oxidoreductase | cortisone + H+ + NADPH <=> cortisol + NADP+ | endoplasmic reticulum | 1.1.1.146 | HSD11B1 | -
MAR07943: Cortisol:NAD+ 11-oxidoreductase | cortisone + H+ + NADH <=> cortisol + NAD+ | endoplasmic reticulum | 1.1.1.- | HSD11B2 | -
MAR03257 | cortisol + H+ + NADPH => 11beta-hydroxyandrost-4-ene-3,17-dione + acetaldehyde + H2O + NADP+ | endoplasmic reticulum | 2.3.1.65 | CYP17A1 | 10049998
MAR07945: Estrone 3-sulfate sulfohydrolase | estrone 3-sulfate + H2O => estrone + H+ + sulfate | endoplasmic reticulum | 3.1.6.2 | STS | -
MAR07962: UDPglucuronate beta-D-glucuronosyltransferase(acceptor-unspecific) | estrone + UDP-glucuronate => estrone-glucuronide + UDP | endoplasmic reticulum | 2.4.1.17 | UGT1A1 or UGT1A8 or UGT1A10 | -
MAR07968: Estradiol-17beta:NAD+ 17-oxidoreductase | estrone + H+ + NADH => estradiol-17beta + NAD+ | endoplasmic reticulum | 1.1.1.62, 1.1.1.64 | HSD17B6 or HSD17B2 or HSD17B1 or HSD17B7 or HSD17B12 or HSD17B11 or HSD17B8 | -
MAR07648: UDPglucuronate beta-D-glucuronosyltransferase(acceptor-unspecific) | estradiol-17beta + UDP-glucuronate => estradiol-17beta 3-glucuronide + UDP | endoplasmic reticulum | 2.4.1.17 | UGT2B10 or UGT2A3 or UGT2B28 or UGT3A1 or UGT2B4 or UGT1A6 or UGT3A2 or UGT2B7 or UGT2A1 or UGT2B15 or UGT2B17 or UGT2B11 or UGT1A5 or UGT1A9 or UGT1A1 or UGT1A8 or UGT1A10 or UGT1A3 or UGT1A7 or UGT1A4 | -
MAR11368: ESTRr | estradiol-17beta + H+ + NADPH + O2 => estriol + H2O + NADP+ | endoplasmic reticulum | - | - | -
MAR07984: UDPglucuronate beta-D-glucuronosyltransferase(acceptor-unspecific) | estriol + UDP-glucuronate => 16-glucuronide-estriol + UDP | endoplasmic reticulum | 2.4.1.17 | UGT2B28 or UGT2B4 or UGT1A1 or UGT1A8 or UGT1A10 | -
MAR02041: 17-beta-estradiol 17-dehydrogenase | estrone + H+ + NADPH => estradiol-17beta + NADP+ | endoplasmic reticulum | 1.1.1.62 | HSD17B6 or HSD17B2 or HSD17B1 or HSD17B7 or HSD17B12 or HSD17B11 or HSD17B8 | 19027824
MAR02743: Steryl-Sulfatase | H2O + 17alpha-hydroxypregnenolone sulfate <=> 17alpha-hydroxypregnenolone + H+ + sulfate | endoplasmic reticulum | 3.1.6.2 | STS | 10049998, 1606923
MAR07936 | 17alpha-hydroxypregnenolone + H+ + NADPH + 0.5 O2 => acetaldehyde + dehydroepiandrosterone + H2O + NADP+ | endoplasmic reticulum | 1.14.99.9 | CYP17A1 | -
MAR07954: 3beta-Hydroxyandrost-5-en-17-one:NAD+ 3-oxidoreductase/delta5-delta-4 isomerase | dehydroepiandrosterone + NAD+ => 4-androstene-3,17-dione + H+ + NADH | endoplasmic reticulum | 5.3.3.1 | HSD3B1 or HSD3B2 | -
MAR07940 | 4-androstene-3,17-dione + NADPH + 2 O2 => estrone + formate + 2 H2O + NADP+ | endoplasmic reticulum | - | CYP3A43 or CYP2D6 or CYP3A5 or CYP2C18 or CYP2E1 or CYP2J2 or CYP19A1 or CYP1B1 or CYP2C9 or CYP2C8 or CYP1A1 or CYP1A2 or CYP4B1 or CYP2U1 or CYP3A4 or CYP3A7 or CYP2S1 or CYP4F11 or CYP4Z1 or CYP4F12 or CYP4X1 or CYP4F8 or CYP2B6 or CYP2F1 or CYP2A13 or CYP2A7 or CYP2A6 | -
MAR07955: testosterone:NAD+ 17-oxidoreductase | 4-androstene-3,17-dione + H+ + NADH => NAD+ + testosterone | endoplasmic reticulum | 1.1.1.239 | HSD17B6 or HSD17B2 or HSD17B8 | -
MAR07941 | NADPH + 2 O2 + testosterone => estradiol-17beta + formate + 2 H2O + NADP+ | endoplasmic reticulum | - | CYP3A43 or CYP2D6 or CYP3A5 or CYP2C18 or CYP2E1 or CYP2J2 or CYP19A1 or CYP1B1 or CYP2C9 or CYP2C8 or CYP1A1 or CYP1A2 or CYP4B1 or CYP2U1 or CYP3A4 or CYP3A7 or CYP2S1 or CYP4F11 or CYP4Z1 or CYP4F12 or CYP4X1 or CYP4F8 or CYP2B6 or CYP2F1 or CYP2A13 or CYP2A7 or CYP2A6 | -
MAR07957 | H+ + NADPH + O2 + testosterone => 19-hydroxytestosterone + H2O + NADP+ | endoplasmic reticulum | 1.14.14.1 | CYP3A43 or CYP2D6 or CYP3A5 or CYP2C18 or CYP2E1 or CYP2J2 or CYP19A1 or CYP1B1 or CYP2C9 or CYP2C8 or CYP1A1 or CYP1A2 or CYP4B1 or CYP2U1 or CYP3A4 or CYP3A7 or CYP2C19 or CYP2S1 or CYP4F11 or CYP4Z1 or CYP4F12 or CYP4X1 or CYP4F8 or CYP2B6 or CYP2F1 or CYP2A13 or CYP2A7 or CYP2A6 | -
MAR07958 | H+ + NADPH + O2 + testosterone => 6beta-hydroxytestosterone + H2O + NADP+ | endoplasmic reticulum | 1.14.14.1 | CYP3A7 | -
MAR07959: 17beta-hydroxysteroid UDP-glucuronosyltransferase | testosterone + UDP-glucuronate => testosterone glucuronide + UDP | endoplasmic reticulum | 2.4.1.17 | UGT2B28 or UGT2B7 or UGT2B17 or UGT1A1 or UGT1A8 or UGT1A10 | -
MAR07939: 17alpha-Hydroxypregnenolone:NAD+ 3-oxidoreductase | 17alpha-hydroxypregnenolone + NAD+ => 17alpha-hydroxyprogesterone + H+ + NADH | endoplasmic reticulum | 5.3.3.1 | HSD3B1 or HSD3B2 | -
MAR07928 | 17alpha-hydroxyprogesterone + H+ + NADPH + O2 => 11-deoxycortisol + H2O + NADP+ | endoplasmic reticulum | 1.14.99.10 | CYP21A2 | -
MAR07938 | 17alpha-hydroxyprogesterone + H+ + NADPH + 0.5 O2 => 4-androstene-3,17-dione + acetaldehyde + H2O + NADP+ | endoplasmic reticulum | 1.14.99.9 | CYP17A1 | -
MAR07948: Pregnenolone-sulfate sulfohydrolase | H2O + pregnenolone sulfate => H+ + pregnenolone + sulfate | endoplasmic reticulum | 3.1.6.2 | STS | -
MAR07931: Pregnenolone:NAD+ 3-oxidoreductase | NAD+ + pregnenolone => H+ + NADH + progesterone | endoplasmic reticulum | 5.3.3.1 | HSD3B1 or HSD3B2 | -
MAR07932 | H+ + NADPH + O2 + progesterone => 11-deoxycorticosterone + H2O + NADP+ | endoplasmic reticulum | 1.14.99.10 | CYP21A2 | -
MAR07937 | H+ + NADPH + O2 + progesterone => 17alpha-hydroxyprogesterone + H2O + NADP+ | endoplasmic reticulum | 1.14.99.9 | CYP17A1 | -
MAR07950: Cholesterol-sulfate sulfohydrolase | cholesterol-sulfate + H2O => cholesterol + H+ + sulfate | endoplasmic reticulum | 3.1.6.2 | STS | -
MAR07952: 3beta-Hydroxyandrost-5-en-17-one 3-sulfate sulfohydrolase | dehydroepiandrosterone sulfate + H2O => dehydroepiandrosterone + H+ + sulfate | endoplasmic reticulum | 3.1.6.2 | STS | -
MAR07965: UDPglucuronate beta-D-glucuronosyltransferase(acceptor-unspecific) | androsterone + UDP-glucuronate => androsterone-glucuronide + UDP | endoplasmic reticulum | 2.4.1.17 | UGT2B28 or UGT2B7 or UGT2B17 or UGT1A1 or UGT1A8 or UGT1A10 | -
MAR07970 | androsterone + H+ + NADPH + 1.5 O2 => 16alpha-hydroxydehydroepiandrosterone + 2 H2O + NADP+ | endoplasmic reticulum | 1.1.1.270 | HSD17B7 | -
MAR07971 | 16alpha-hydroxydehydroepiandrosterone + H+ + NADH => 5alpha-androstane-3,17-dione + H2O + NAD+ | endoplasmic reticulum | 5.3.3.1 | HSD3B1 or HSD3B2 | -
MAR07972 | 16alpha-hydroxydehydroepiandrosterone + H+ + NADPH => 5alpha-androstane-3,17-dione + H2O + NADP+ | endoplasmic reticulum | 5.3.3.1 | HSD3B1 or HSD3B2 | -
MAR07974 | 5-alpha-dihydrotestosterone + PAPS => 5alpha-dihydrotestosterone-sulfate + H+ + PAP | cytosol | 2.8.2.14 | SULT2A1 | -
MAR07978 | PAPS + testosterone => H+ + PAP + testosterone sulfate | cytosol | 2.8.2.14 | SULT2A1 | -
MAR07980: UDPglucuronate beta-D-glucuronosyltransferase(acceptor-unspecific) | etiocholanolone + UDP-glucuronate => etiocholan-3alpha-ol-17-one 3-glucuronide + UDP | endoplasmic reticulum | 2.4.1.17 | UGT1A1 or UGT1A8 or UGT1A10 | -
MAR07987 | 5-alpha-dihydrotestosterone + UDP-glucuronate => 5alpha-dihydrotestosterone-glucuronide + UDP | endoplasmic reticulum | 2.4.1.17 | UGT2B28 or UGT2B4 or UGT1A1 or UGT1A8 or UGT1A10 | -
MAR01820: UDP-Glucuronosyltransferase 1-10 Precursor, Microsomal | bilirubin + UDP-glucuronate <=> bilirubin-monoglucuronoside + UDP | endoplasmic reticulum | 2.4.1.17 | UGT1A8 | 7945246
MAR02723 | NADPH + O2 + 17alpha-hydroxyprogesterone => acetate + H2O + NADP+ + 4-androstene-3,17-dione | mitochondria | 2.4.1.17 | CYP17A1 | 10049998, 7578007
MAR02725: Steryl-Sulfatase | H2O + 17alpha-hydroxypregnenolone sulfate <=> H+ + sulfate + 17alpha-hydroxypregnenolone | Golgi apparatus | 3.1.6.2 | STS | 10049998, 1606923
MAR02747: Steryl-Sulfatase | H2O + cholesterol-sulfate <=> cholesterol + H+ + sulfate | Golgi apparatus | 3.1.6.2 | STS | 10049998, 1606923
MAR02756: Steryl-Sulfatase | H2O + pregnenolone sulfate <=> H+ + sulfate + pregnenolone | Golgi apparatus | 3.1.6.2 | STS | 10049998, 1606923
MAR02728: Steryl-Sulfatase | H2O + 17alpha-hydroxypregnenolone sulfate <=> H+ + sulfate + 17alpha-hydroxypregnenolone | lysosome | 3.1.6.2 | STS | 10049998, 1606923
MAR02749: Steryl-Sulfatase | H2O + cholesterol-sulfate <=> cholesterol + H+ + sulfate | lysosome | 3.1.6.2 | STS | 10049998, 1606923
MAR02763: Steryl-Sulfatase | H2O + pregnenolone sulfate <=> H+ + sulfate + pregnenolone | lysosome | 3.1.6.2 | STS | 10049998, 1606923
MAR02751 | NADPH + O2 + 17alpha-hydroxypregnenolone => acetate + H2O + NADP+ + dehydroepiandrosterone | mitochondria | 2.4.1.17 | CYP17A1 | 10049998, 7578007
MAR09937: Hydroxylation of Androst-4-Ene-3, 17-Dione | 4-androstene-3,17-dione + H+ + NADPH + O2 => H2O + NADP+ + 19-Hydroxyandrost-4-Ene-3,17-Dione | cytosol | 1.14.14.1 | CYP2D6 | 21962087
MAR11369: ESTR2r | 16alpha-hydroxyestrone + H+ + NADH => estriol + NAD+ | endoplasmic reticulum | 6.2.1.2 | - | -
MAR10071: 5alpha-pregnan-20alpha-ol-3-one:NADP+ 20-oxidoreductase | NADP+ + 5alpha-Pregnan-20alpha-ol-3-one => 5alpha-pregnane-3,20-dione + H+ + NADPH | cytosol | - | AKR1C3 | 6935192
MAR02003: 3alpha-hydroxy-5alpha-pregnan-20-one:NADP+ 3-oxidoreductase (A-specific) | allopregnanolone + NADP+ <=> 5alpha-pregnane-3,20-dione + H+ + NADPH | cytosol | 1.1.1.213 | AKR1C2 or AKR1C1 or AKR1C3 or AKR1C4 | -
MAR02004 | 5alpha-pregnane-3,20-dione + H+ + NADH <=> allopregnanolone + NAD+ | cytosol | 1.1.1.50 | AKR1C4 | 12416991
MAR02005 | allopregnanolone + H+ + NADH + O2 => 21-hydroxyallopregnanolone + H2O + NAD+ | cytosol | 1.14.99.10 | CYP21A2 | 12376740
MAR10072: 17alpha,20alpha-Dihydroxypregn-4-en-3-one:NADP+ 20-oxidoreductase | NADP+ + 17alpha,20alpha-Dihydroxypregn-4-en-3-one => 17alpha-hydroxyprogesterone + H+ + NADPH | cytosol | - | AKR1C3 | 6935192

Genes: STS, STARD7, STARD8, STARD13, STAR, STARD9, STARD4, STARD5, STARD6, STARD10, COQ6, CYP2E1, CYP4V2, CYP11A1, AKR1B1, AKR1B10, CYP17A1, CYP21A2, HSD3B1, HSD3B2, CYP11B1, CYP11B2, CYP7B1, SRD5A3, SRD5A1, SRD5A2, AKR1C2, AKR1C1, AKR1C3, AKR1C4, UGT2B10, UGT2A3, UGT2B28, UGT3A1, UGT2B4, UGT1A6, UGT3A2, UGT2B7, UGT2A1, UGT2B15, UGT2B17, UGT2B11, UGT1A5, UGT1A9, UGT1A1, UGT1A8, UGT1A10, UGT1A3, UGT1A7, UGT1A4, TPO, CYP3A43, CYP2D6, CYP3A5, CYP2C18, CYP2J2, CYP19A1, CYP1B1, CYP2C9, CYP2C8, CYP1A1, CYP1A2, CYP4B1, CYP2U1, CYP3A4, CYP3A7, CYP2S1, CYP4F11, CYP4Z1, CYP4F12, CYP4X1, CYP4F8, CYP2B6, CYP2F1, CYP2A13, CYP2A7, CYP2A6, HSD11B1, HSD11B2, HSD17B6, HSD17B2, HSD17B8, CYP2C19, HSD17B1, HSD17B7, HSD17B12, HSD17B11, SULT2A1